One subsystem of AGORA2 Lactobacillus animalis KCTC 3501, a genome-scale metabolic model of Lactobacillus animalis KCTC 3501, version 2.01: 130 reactions and 110 genes.
Reactions are grouped by the subsystem they have in other AGORA2 strains.

1. meso-2,6-Diaminoheptanedioate transport via proton symport, reversible
   meso-2,6-Diaminoheptanedioate [extracellular] + H+ [extracellular] <-> meso-2,6-Diaminoheptanedioate [cytoplasm] + H+ [cytoplasm]

2. 2-Demethylmenaquinone 8 uptake via ABC transporter
   2-Demethylmenaquinone 8 [extracellular] + ATP [cytoplasm] + H2O [cytoplasm] -> 2-Demethylmenaquinone 8 [cytoplasm] + ADP [cytoplasm] + H+ [cytoplasm] + phosphate [cytoplasm]

3. Acetaldehyde Reversible Transport
   Acetaldehyde [extracellular] <-> Acetaldehyde [cytoplasm]

4. N-Acetyl-D-glucosamine transport via PEP:Pyr PTS, EC 2.7.1.69
   N-acetyl-D-glucosamine [extracellular] + Phosphoenolpyruvate [cytoplasm] -> N-acetyl-D-glucosamine 6-phosphate(2-) [cytoplasm] + Pyruvate [cytoplasm]
   Genes: g.3735.peg.1142 and (g.3735.peg.1218 or g.3735.peg.1763 or g.3735.peg.1477) and (g.3735.peg.1218 or g.3735.peg.1763 or g.3735.peg.1477) and g.3735.peg.1797

5. acetate transporter
   Acetate [extracellular] <-> Acetate [cytoplasm]

6. L-alanyl-L-aspartate transport via ABC system
   L-alanyl-L-aspartate [extracellular] + ATP [cytoplasm] + H2O [cytoplasm] -> ADP [cytoplasm] + L-alanyl-L-aspartate [cytoplasm] + H+ [cytoplasm] + phosphate [cytoplasm]
   Genes: g.3735.peg.797 or g.3735.peg.468 or g.3735.peg.666 or g.3735.peg.547 or g.3735.peg.621 or g.3735.peg.988 or g.3735.peg.784 or g.3735.peg.1037 or g.3735.peg.833 or g.3735.peg.609 or g.3735.peg.681 or g.3735.peg.567 or g.3735.peg.941 or g.3735.peg.0 or g.3735.peg.418

7. L-alanyl-L-glutamine transport via ABC system
   L-alanyl-L-glutamine [extracellular] + ATP [cytoplasm] + H2O [cytoplasm] -> ADP [cytoplasm] + L-alanyl-L-glutamine [cytoplasm] + H+ [cytoplasm] + phosphate [cytoplasm]
   Genes: g.3735.peg.797 or g.3735.peg.468 or g.3735.peg.666 or g.3735.peg.547 or g.3735.peg.621 or g.3735.peg.988 or g.3735.peg.418 or g.3735.peg.941 or g.3735.peg.0 or g.3735.peg.567 or g.3735.peg.833 or g.3735.peg.1037 or g.3735.peg.609 or g.3735.peg.681 or g.3735.peg.784

8. L-alanyl-L-glutamate transport via ABC system
   L-alanyl-L-glutamate [extracellular] + ATP [cytoplasm] + H2O [cytoplasm] -> ADP [cytoplasm] + L-alanyl-L-glutamate [cytoplasm] + H+ [cytoplasm] + phosphate [cytoplasm]
   Genes: g.3735.peg.797 or g.3735.peg.468 or g.3735.peg.666 or g.3735.peg.547 or g.3735.peg.621 or g.3735.peg.988 or g.3735.peg.567 or g.3735.peg.0 or g.3735.peg.941 or g.3735.peg.418 or g.3735.peg.784 or g.3735.peg.1037 or g.3735.peg.833 or g.3735.peg.609 or g.3735.peg.681

9. L-alanylglycine transport via ABC system
   L-alanylglycine [extracellular] + ATP [cytoplasm] + H2O [cytoplasm] -> ADP [cytoplasm] + L-alanylglycine [cytoplasm] + H+ [cytoplasm] + phosphate [cytoplasm]
   Genes: g.3735.peg.797 or g.3735.peg.468 or g.3735.peg.666 or g.3735.peg.547 or g.3735.peg.621 or g.3735.peg.988 or g.3735.peg.784 or g.3735.peg.681 or g.3735.peg.609 or g.3735.peg.833 or g.3735.peg.1037 or g.3735.peg.941 or g.3735.peg.0 or g.3735.peg.567 or g.3735.peg.418

10. L-alanyl-L-histidine transport via ABC system
   L-alanyl-L-histidine [extracellular] + ATP [cytoplasm] + H2O [cytoplasm] -> ADP [cytoplasm] + L-alanyl-L-histidine [cytoplasm] + H+ [cytoplasm] + phosphate [cytoplasm]
   Genes: g.3735.peg.797 or g.3735.peg.468 or g.3735.peg.666 or g.3735.peg.547 or g.3735.peg.988 or g.3735.peg.621 or g.3735.peg.833 or g.3735.peg.1037 or g.3735.peg.681 or g.3735.peg.609 or g.3735.peg.784 or g.3735.peg.418 or g.3735.peg.0 or g.3735.peg.941 or g.3735.peg.567

11. L-alanyl-L-leucine transport via ABC system
   L-alanyl-L-leucine [extracellular] + ATP [cytoplasm] + H2O [cytoplasm] -> ADP [cytoplasm] + L-alanyl-L-leucine [cytoplasm] + H+ [cytoplasm] + phosphate [cytoplasm]
   Genes: g.3735.peg.797 or g.3735.peg.468 or g.3735.peg.666 or g.3735.peg.547 or g.3735.peg.621 or g.3735.peg.988 or g.3735.peg.1037 or g.3735.peg.833 or g.3735.peg.609 or g.3735.peg.681 or g.3735.peg.784 or g.3735.peg.418 or g.3735.peg.567 or g.3735.peg.941 or g.3735.peg.0

12. Transport of Alanine via Pat4
   L-alanine [extracellular] <-> L-alanine [cytoplasm]
   Genes: 930942.3.8.peg or 930942.3.552.peg or 930942.3.563.peg

13. L-alanyl-L-threonine transport via ABC system
   L-alanyl-L-threonine [extracellular] + ATP [cytoplasm] + H2O [cytoplasm] -> ADP [cytoplasm] + L-alanyl-L-threonine [cytoplasm] + H+ [cytoplasm] + phosphate [cytoplasm]
   Genes: g.3735.peg.797 or g.3735.peg.468 or g.3735.peg.666 or g.3735.peg.547 or g.3735.peg.988 or g.3735.peg.621 or g.3735.peg.681 or g.3735.peg.609 or g.3735.peg.833 or g.3735.peg.1037 or g.3735.peg.784 or g.3735.peg.418 or g.3735.peg.0 or g.3735.peg.941 or g.3735.peg.567

14. arbutin transport via PEP:Pyr PTS
   Arbutin [extracellular] + Phosphoenolpyruvate [cytoplasm] -> Arbutin 6-phosphate [cytoplasm] + Pyruvate [cytoplasm]
   Genes: g.3735.peg.1142 and g.3735.peg.1797

15. L-arginine transport via ABC system, EC 3.6.3.21
   L-arginine [extracellular] + ATP [cytoplasm] + H2O [cytoplasm] -> ADP [cytoplasm] + L-arginine [cytoplasm] + H+ [cytoplasm] + phosphate [cytoplasm]
   Genes: 930942.3.777_30.peg

16. arsenobetaine transport in via ABC system
   Arsenobetaine [extracellular] + ATP [cytoplasm] + H2O [cytoplasm] -> ADP [cytoplasm] + Arsenobetaine [cytoplasm] + H+ [cytoplasm] + phosphate [cytoplasm]
   Genes: g.3735.peg.595 and g.3735.peg.290 and g.3735.peg.183

17. Biotin transport via ABC system
   ATP [cytoplasm] + Biotin [extracellular] + H2O [cytoplasm] -> ADP [cytoplasm] + Biotin [cytoplasm] + H+ [cytoplasm] + phosphate [cytoplasm]
   Genes: 930942.3.953_16.peg

18. Calcium transport via proton antiport, irreversible
   calcium(2+) [extracellular] + H+ [cytoplasm] -> calcium(2+) [cytoplasm] + H+ [extracellular]

19. cadmium transport out via ABC system, EC 3.6.3.3, 3.6.3.46
   ATP [cytoplasm] + Cadmium [cytoplasm] + H2O [cytoplasm] -> ADP [cytoplasm] + Cadmium [extracellular] + H+ [cytoplasm] + phosphate [cytoplasm]
   Genes: g.3735.peg.253 or g.3735.peg.942 or g.3735.peg.737 or g.3735.peg.1261

20. cellobiose transport via PEPPyr PTS
   cellobiose [extracellular] + Phosphoenolpyruvate [cytoplasm] -> 6-Phospho-beta-D-glucosyl-(1,4)-D-glucose [cytoplasm] + Pyruvate [cytoplasm]
   Genes: (g.3735.peg.417 and (g.3735.peg.953 or g.3735.peg.967)) or g.3735.peg.395

21. L-cysteinylglycine transport via ABC system
   ATP [cytoplasm] + L-cysteinylglycine [extracellular] + H2O [cytoplasm] -> ADP [cytoplasm] + L-cysteinylglycine [cytoplasm] + H+ [cytoplasm] + phosphate [cytoplasm]
   Genes: g.3735.peg.468 or g.3735.peg.797 or g.3735.peg.666 or g.3735.peg.547 or g.3735.peg.621 or g.3735.peg.988 or g.3735.peg.567 or g.3735.peg.0 or g.3735.peg.941 or g.3735.peg.418 or g.3735.peg.784 or g.3735.peg.1037 or g.3735.peg.833 or g.3735.peg.609 or g.3735.peg.681

22. CO2 Transporter via Diffusion
   CO2 [extracellular] <-> CO2 [cytoplasm]

23. cobalt transport in/out via permease (no H+)
   Co2+ [cytoplasm] <-> Co2+ [extracellular]

24. Crotono-betaine ABC transport
   ATP [cytoplasm] + crotonobetaine [extracellular] + H2O [cytoplasm] -> ADP [cytoplasm] + crotonobetaine [cytoplasm] + H+ [cytoplasm] + phosphate [cytoplasm]
   Genes: g.3735.peg.183 and g.3735.peg.290 and g.3735.peg.595

25. diacetyl transport out via proton antiport
   Diacetyl [cytoplasm] + H+ [extracellular] -> Diacetyl [extracellular] + H+ [cytoplasm]

26. D-Alanine Transport via Proton Symport
   D-alanine [extracellular] + H+ [extracellular] <-> D-alanine [cytoplasm] + H+ [cytoplasm]
   Genes: g.3735.peg.1294 or g.3735.peg.1194 or g.3735.peg.1294 or g.3735.peg.1194

27. Dextrin uptake via ABC transporter
   ATP [cytoplasm] + Dextrin [extracellular] + H2O [cytoplasm] -> ADP [cytoplasm] + Dextrin [cytoplasm] + H+ [cytoplasm] + phosphate [cytoplasm]

28. Deoxyribose transport via ABC system
   ATP [cytoplasm] + 2-deoxy-D-ribose [extracellular] + H2O [cytoplasm] -> ADP [cytoplasm] + 2-deoxy-D-ribose [cytoplasm] + H+ [cytoplasm] + phosphate [cytoplasm]
   Genes: g.3735.peg.887

29. d_Serine transport via proton symport
   H+ [extracellular] + D-serine [extracellular] <-> H+ [cytoplasm] + D-serine [cytoplasm]
   Genes: g.3735.peg.1194 or g.3735.peg.1294

30. D-Lactate Transport via Proton Symport
   H+ [extracellular] + D-lactate [extracellular] <-> H+ [cytoplasm] + D-lactate [cytoplasm]

31. ethanol reversible transport via proton symport
   Ethanol [extracellular] + H+ [extracellular] <-> Ethanol [cytoplasm] + H+ [cytoplasm]

32. iron (II) transport via ABC system
   ATP [cytoplasm] + Fe2+ [extracellular] + H2O [cytoplasm] -> ADP [cytoplasm] + Fe2+ [cytoplasm] + H+ [cytoplasm] + phosphate [cytoplasm]
   Genes: g.3735.peg.1427

33. iron (III) transport via ABC system, EC 3.6.3.30
   ATP [cytoplasm] + Fe3+ [extracellular] + H2O [cytoplasm] -> ADP [cytoplasm] + Fe3+ [cytoplasm] + H+ [cytoplasm] + phosphate [cytoplasm]

34. formate transport via diffusion
   Formate [extracellular] <-> Formate [cytoplasm]

35. D-fructose transport via PEP:Pyr PTS
   D-Fructose [extracellular] + Phosphoenolpyruvate [cytoplasm] -> D-Fructose 1-phosphate [cytoplasm] + Pyruvate [cytoplasm]
   Genes: g.3735.peg.49 and g.3735.peg.49 and g.3735.peg.1142 and g.3735.peg.49 and g.3735.peg.1797

36. Galactitol transport via PEP:Pyr PTS
   galactitol [extracellular] + Phosphoenolpyruvate [cytoplasm] -> Galactitol 1-phosphate [cytoplasm] + Pyruvate [cytoplasm]
   Genes: g.3735.peg.1142 and g.3735.peg.1797

37. Galactose Transport (Uniport)
   D-Galactose [extracellular] <-> D-Galactose [cytoplasm]

38. D-glucosamine transport via PEP:Pyr PTS
   D-Glucosamine [extracellular] + Phosphoenolpyruvate [cytoplasm] -> D-Glucosamine 6-phosphate [cytoplasm] + Pyruvate [cytoplasm]
   Genes: g.3735.peg.1797 and g.3735.peg.1142

39. gbbtn[c] ABC transport
   ATP [cytoplasm] + gamma-butyrobetaine [extracellular] + H2O [cytoplasm] -> ADP [cytoplasm] + gamma-butyrobetaine [cytoplasm] + H+ [cytoplasm] + phosphate [cytoplasm]
   Genes: g.3735.peg.183 and g.3735.peg.290 and g.3735.peg.595

40. D-glucose transport via ABC system, EC 3.6.3.17
   ATP [cytoplasm] + D-glucose [extracellular] + H2O [cytoplasm] -> ADP [cytoplasm] + D-glucose [cytoplasm] + H+ [cytoplasm] + phosphate [cytoplasm]

41. D-glucose transport via PEP:Pyr PTS
   D-glucose [extracellular] + Phosphoenolpyruvate [cytoplasm] -> D-Glucose 6-phosphate [cytoplasm] + Pyruvate [cytoplasm]
   Genes: (g.3735.peg.1797 and g.3735.peg.1142) or ((g.3735.peg.1405 or g.3735.peg.389 or g.3735.peg.697) and (g.3735.peg.697 or g.3735.peg.389 or g.3735.peg.1405))

42. L-glutamate transport via proton symport, reversible
   L-glutamate [extracellular] + H+ [extracellular] <-> L-glutamate [cytoplasm] + H+ [cytoplasm]
   Genes: g.3735.peg.1393

43. Glycyl-L-asparagine transport via ABC system
   ATP [cytoplasm] + Glycyl-L-asparagine [extracellular] + H2O [cytoplasm] -> ADP [cytoplasm] + Glycyl-L-asparagine [cytoplasm] + H+ [cytoplasm] + phosphate [cytoplasm]
   Genes: g.3735.peg.468 or g.3735.peg.797 or g.3735.peg.547 or g.3735.peg.666 or g.3735.peg.621 or g.3735.peg.988 or g.3735.peg.784 or g.3735.peg.609 or g.3735.peg.681 or g.3735.peg.1037 or g.3735.peg.833 or g.3735.peg.567 or g.3735.peg.941 or g.3735.peg.0 or g.3735.peg.418

44. Glycyl-L-aspartate transport via ABC system
   ATP [cytoplasm] + Glycyl-L-aspartate [extracellular] + H2O [cytoplasm] -> ADP [cytoplasm] + Glycyl-L-aspartate [cytoplasm] + H+ [cytoplasm] + phosphate [cytoplasm]
   Genes: g.3735.peg.468 or g.3735.peg.797 or g.3735.peg.666 or g.3735.peg.547 or g.3735.peg.988 or g.3735.peg.621 or g.3735.peg.418 or g.3735.peg.941 or g.3735.peg.0 or g.3735.peg.567 or g.3735.peg.609 or g.3735.peg.681 or g.3735.peg.833 or g.3735.peg.1037 or g.3735.peg.784

45. Glycine betaine transport via ABC system
   ATP [cytoplasm] + glycine betaine [extracellular] + H2O [cytoplasm] -> ADP [cytoplasm] + glycine betaine [cytoplasm] + H+ [cytoplasm] + phosphate [cytoplasm]
   Genes: (g.3735.peg.595 and g.3735.peg.290 and g.3735.peg.183) or g.3735.peg.470 or g.3735.peg.404 or g.3735.peg.183

46. glycerol-3-phosphate transport in via proton symport irreversible
   Glycerol 3-phosphate [extracellular] + H+ [extracellular] -> Glycerol 3-phosphate [cytoplasm] + H+ [cytoplasm]
   Genes: g.3735.peg.1374 or g.3735.peg.1118

47. Gly-Cys ABC transporter
   ATP [cytoplasm] + Gly-Cys [extracellular] + H2O [cytoplasm] -> ADP [cytoplasm] + Gly-Cys [cytoplasm] + H+ [cytoplasm] + phosphate [cytoplasm]
   Genes: g.3735.peg.468 or g.3735.peg.797 or g.3735.peg.666 or g.3735.peg.547 or g.3735.peg.621 or g.3735.peg.988 or g.3735.peg.1037 or g.3735.peg.833 or g.3735.peg.609 or g.3735.peg.681 or g.3735.peg.784 or g.3735.peg.418 or g.3735.peg.567 or g.3735.peg.941 or g.3735.peg.0

48. Glycerol Transport via Channel
   Glycerol [cytoplasm] <-> Glycerol [extracellular]
   Genes: g.3735.peg.1095 or g.3735.peg.1054

49. Glycyl-L-glutamine transport via ABC system
   ATP [cytoplasm] + Glycyl-L-glutamine [extracellular] + H2O [cytoplasm] -> ADP [cytoplasm] + Glycyl-L-glutamine [cytoplasm] + H+ [cytoplasm] + phosphate [cytoplasm]
   Genes: g.3735.peg.468 or g.3735.peg.797 or g.3735.peg.547 or g.3735.peg.666 or g.3735.peg.621 or g.3735.peg.988 or g.3735.peg.1037 or g.3735.peg.833 or g.3735.peg.681 or g.3735.peg.609 or g.3735.peg.784 or g.3735.peg.418 or g.3735.peg.567 or g.3735.peg.0 or g.3735.peg.941

50. Glycyl-L-glutamate transport via ABC system
   ATP [cytoplasm] + Glycyl-L-glutamate [extracellular] + H2O [cytoplasm] -> ADP [cytoplasm] + Glycyl-L-glutamate [cytoplasm] + H+ [cytoplasm] + phosphate [cytoplasm]
   Genes: g.3735.peg.468 or g.3735.peg.797 or g.3735.peg.666 or g.3735.peg.547 or g.3735.peg.621 or g.3735.peg.988 or g.3735.peg.681 or g.3735.peg.609 or g.3735.peg.1037 or g.3735.peg.833 or g.3735.peg.784 or g.3735.peg.418 or g.3735.peg.567 or g.3735.peg.0 or g.3735.peg.941

51. Transport of Glycylleucine by the Apical Pept1 Amino Acid Transporters
   Glycylleucine [extracellular] + H+ [extracellular] -> Glycylleucine [cytoplasm] + H+ [cytoplasm]
   Genes: g.3735.peg.468 or g.3735.peg.797 or g.3735.peg.666 or g.3735.peg.547 or g.3735.peg.988 or g.3735.peg.621 or g.3735.peg.567 or g.3735.peg.0 or g.3735.peg.941 or g.3735.peg.418 or g.3735.peg.784 or g.3735.peg.1037 or g.3735.peg.833 or g.3735.peg.609 or g.3735.peg.681

52. Glycyl-L-methionine transport via ABC system
   ATP [cytoplasm] + Glycyl-L-methionine [extracellular] + H2O [cytoplasm] -> ADP [cytoplasm] + Glycyl-L-methionine [cytoplasm] + H+ [cytoplasm] + phosphate [cytoplasm]
   Genes: g.3735.peg.797 or g.3735.peg.468 or g.3735.peg.666 or g.3735.peg.547 or g.3735.peg.621 or g.3735.peg.988 or g.3735.peg.567 or g.3735.peg.0 or g.3735.peg.941 or g.3735.peg.418 or g.3735.peg.784 or g.3735.peg.681 or g.3735.peg.609 or g.3735.peg.1037 or g.3735.peg.833

53. Glycyl-L-phenylalanine transport via ABC system
   ATP [cytoplasm] + Glycylphenylalanine [extracellular] + H2O [cytoplasm] -> ADP [cytoplasm] + Glycylphenylalanine [cytoplasm] + H+ [cytoplasm] + phosphate [cytoplasm]
   Genes: g.3735.peg.797 or g.3735.peg.468 or g.3735.peg.666 or g.3735.peg.547 or g.3735.peg.988 or g.3735.peg.621 or g.3735.peg.833 or g.3735.peg.1037 or g.3735.peg.681 or g.3735.peg.609 or g.3735.peg.784 or g.3735.peg.418 or g.3735.peg.941 or g.3735.peg.0 or g.3735.peg.567

54. Glycyl-L-proline transport via ABC system
   ATP [cytoplasm] + Glycylproline [extracellular] + H2O [cytoplasm] -> ADP [cytoplasm] + Glycylproline [cytoplasm] + H+ [cytoplasm] + phosphate [cytoplasm]
   Genes: g.3735.peg.468 or g.3735.peg.797 or g.3735.peg.666 or g.3735.peg.547 or g.3735.peg.621 or g.3735.peg.988 or g.3735.peg.784 or g.3735.peg.833 or g.3735.peg.1037 or g.3735.peg.681 or g.3735.peg.609 or g.3735.peg.0 or g.3735.peg.941 or g.3735.peg.567 or g.3735.peg.418

55. Glycyl-L-tyrosine transport via ABC system
   ATP [cytoplasm] + Glycyl-L-tyrosine [extracellular] + H2O [cytoplasm] -> ADP [cytoplasm] + Glycyl-L-tyrosine [cytoplasm] + H+ [cytoplasm] + phosphate [cytoplasm]
   Genes: g.3735.peg.468 or g.3735.peg.797 or g.3735.peg.547 or g.3735.peg.666 or g.3735.peg.988 or g.3735.peg.621 or g.3735.peg.681 or g.3735.peg.609 or g.3735.peg.833 or g.3735.peg.1037 or g.3735.peg.784 or g.3735.peg.418 or g.3735.peg.0 or g.3735.peg.941 or g.3735.peg.567

56. Glycine Reversible Transport via Proton Symport
   Glycine [extracellular] + H+ [extracellular] <-> Glycine [cytoplasm] + H+ [cytoplasm]
   Genes: 930942.3.552_7.peg or 930942.3.563_7.peg or 930942.3.8_7.peg

57. guanine transport in via proton symport
   Guanine [extracellular] + H+ [extracellular] -> Guanine [cytoplasm] + H+ [cytoplasm]

58. H2O Transport via Diffusion
   H2O [extracellular] <-> H2O [cytoplasm]

59. Heme transport via ABC system, EC 3.6.3.41
   ATP [cytoplasm] + H2O [cytoplasm] + Protoheme [extracellular] -> ADP [cytoplasm] + H+ [cytoplasm] + Protoheme [cytoplasm] + phosphate [cytoplasm]

60. Mercury (Hg+2) ABC transporter
   ATP [cytoplasm] + H2O [cytoplasm] + Hg2+ [cytoplasm] -> ADP [cytoplasm] + H+ [cytoplasm] + Hg2+ [extracellular] + phosphate [cytoplasm]
   Genes: g.3735.peg.737 or g.3735.peg.1261 or g.3735.peg.253 or g.3735.peg.942

61. Hydroxymethylpyrimidine transport via ABC
   4-Amino-5-hydroxymethyl-2-methylpyrimidine [extracellular] + ATP [cytoplasm] + H2O [cytoplasm] -> 4-Amino-5-hydroxymethyl-2-methylpyrimidine [cytoplasm] + ADP [cytoplasm] + H+ [cytoplasm] + phosphate [cytoplasm]
   Genes: 930942.3.278_26.peg or 930942.3.279_29.peg or 930942.3.280_28.peg

62. Hypoxanthine transport irreversible
   Hypoxanthine [extracellular] -> Hypoxanthine [cytoplasm]
   Genes: g.3735.peg.5 or g.3735.peg.237

63. L-isoleucine reversible transport via proton symport
   H+ [extracellular] + L-isoleucine [extracellular] <-> H+ [cytoplasm] + L-isoleucine [cytoplasm]
   Genes: g.3735.peg.24 or g.3735.peg.137

64. Transport of L-Isoleucine  via Sodium Symport
   L-isoleucine [extracellular] + Sodium [extracellular] -> L-isoleucine [cytoplasm] + Sodium [cytoplasm]
   Genes: 930942.3.1502_27.peg or 930942.3.1549_27.peg

65. Lactulose transport via proton symport
   H+ [extracellular] + Lactulose [extracellular] <-> H+ [cytoplasm] + Lactulose [cytoplasm]

66. L-leucine reversible transport via proton symport
   H+ [extracellular] + L-leucine [extracellular] <-> H+ [cytoplasm] + L-leucine [cytoplasm]
   Genes: g.3735.peg.137 or g.3735.peg.24

67. Transport of L-Leucine via Sodium Symport
   L-leucine [extracellular] + Sodium [extracellular] -> L-leucine [cytoplasm] + Sodium [cytoplasm]
   Genes: 930942.3.1502_27.peg or 930942.3.1549_27.peg

68. L-Lactate Reversible Transport via Proton Symport
   H+ [extracellular] + L-lactate [extracellular] <-> H+ [cytoplasm] + L-lactate [cytoplasm]

69. maltose transport via PEP:Pyr PTS
   Maltose [extracellular] + Phosphoenolpyruvate [cytoplasm] -> Maltose 6-phosphate [cytoplasm] + Pyruvate [cytoplasm]
   Genes: g.3735.peg.1142 and (g.3735.peg.389 or g.3735.peg.697 or g.3735.peg.1405) and (g.3735.peg.389 or g.3735.peg.697 or g.3735.peg.1405) and g.3735.peg.1797

70. mannotriose transport via ABC transporter
   ATP [cytoplasm] + H2O [cytoplasm] + mannotriose (beta-1,4) [extracellular] -> ADP [cytoplasm] + H+ [cytoplasm] + mannotriose (beta-1,4) [cytoplasm] + phosphate [cytoplasm]

71. D-mannose transport via PEP:Pyr PTS
   D-Mannose [extracellular] + Phosphoenolpyruvate [cytoplasm] -> D-Mannose 6-phosphate [cytoplasm] + Pyruvate [cytoplasm]
   Genes: g.3735.peg.986 or (g.3735.peg.669 and g.3735.peg.1142 and g.3735.peg.601 and g.3735.peg.601 and g.3735.peg.1797)

72. melibiose transport via ABC system (import)
   ATP [cytoplasm] + H2O [cytoplasm] + Melibiose [extracellular] -> ADP [cytoplasm] + H+ [cytoplasm] + Melibiose [cytoplasm] + phosphate [cytoplasm]

73. L-methionyl-L-alanine transport via ABC system
   ATP [cytoplasm] + H2O [cytoplasm] + L-methionyl-L-alanine [extracellular] -> ADP [cytoplasm] + H+ [cytoplasm] + L-methionyl-L-alanine [cytoplasm] + phosphate [cytoplasm]
   Genes: g.3735.peg.797 or g.3735.peg.468 or g.3735.peg.547 or g.3735.peg.666 or g.3735.peg.621 or g.3735.peg.988 or g.3735.peg.681 or g.3735.peg.609 or g.3735.peg.833 or g.3735.peg.1037 or g.3735.peg.784 or g.3735.peg.418 or g.3735.peg.941 or g.3735.peg.0 or g.3735.peg.567

74. D-methionine transport via ABC system
   ATP [cytoplasm] + H2O [cytoplasm] + D-Methionine [extracellular] -> ADP [cytoplasm] + H+ [cytoplasm] + D-Methionine [cytoplasm] + phosphate [cytoplasm]
   Genes: g.3735.peg.1735 and g.3735.peg.1461

75. L-methionine S-oxide transport via ABC system
   ATP [cytoplasm] + H2O [cytoplasm] + L-Methionine Sulfoxide [extracellular] -> ADP [cytoplasm] + H+ [cytoplasm] + L-Methionine Sulfoxide [cytoplasm] + phosphate [cytoplasm]
   Genes: g.3735.peg.1735 and g.3735.peg.1461

76. L-methionine R-oxide transport via ABC system
   ATP [cytoplasm] + H2O [cytoplasm] + L-methionine-R-sulfoxide [extracellular] -> ADP [cytoplasm] + H+ [cytoplasm] + L-methionine-R-sulfoxide [cytoplasm] + phosphate [cytoplasm]
   Genes: g.3735.peg.1461 and g.3735.peg.1735

77. L-methionine transport via ABC system
   ATP [cytoplasm] + H2O [cytoplasm] + L-methionine [extracellular] -> ADP [cytoplasm] + H+ [cytoplasm] + L-methionine [cytoplasm] + phosphate [cytoplasm]
   Genes: 930942.3.481_25.peg or 930942.3.482_24.peg or 930942.3.483_23.peg

78. Menaquinone Secretion/ Uptake (Menaquinone 8)
   Menaquinone 8 [cytoplasm] <-> Menaquinone 8 [extracellular]

79. mannitol transport via PEP:Pyr PTS
   D-Mannitol [extracellular] + Phosphoenolpyruvate [cytoplasm] -> D-Mannitol 1-phosphate [cytoplasm] + Pyruvate [cytoplasm]
   Genes: g.3735.peg.1797 and g.3735.peg.1142

80. manganese transport via ABC system, EC 3.6.3.35
   ATP [cytoplasm] + H2O [cytoplasm] + Mn2+ [extracellular] -> ADP [cytoplasm] + H+ [cytoplasm] + Mn2+ [cytoplasm] + phosphate [cytoplasm]
   Genes: g.3735.peg.1455

81. manganese transport in via proton symport
   H+ [extracellular] + Mn2+ [extracellular] -> H+ [cytoplasm] + Mn2+ [cytoplasm]
   Genes: g.3735.peg.1661

82. Sodium Proton Antiporter (H:Na Is 1:1)
   H+ [extracellular] + Sodium [cytoplasm] <-> H+ [cytoplasm] + Sodium [extracellular]
   Genes: g.3735.peg.1522 or g.3735.peg.799 or g.3735.peg.924 or g.3735.peg.649 or g.3735.peg.1522 or g.3735.peg.799 or g.3735.peg.924 or g.3735.peg.649

83. Transport of Ammonium ion, EC 3.2.1.18
   Ammonium [extracellular] <-> Ammonium [cytoplasm]

84. NMN permease
   NMN [extracellular] -> NMN [cytoplasm]
   Genes: 930942.3.226_8.peg or 930942.3.227_8.peg

85. O2 Transport (Diffusion)
   O2 [extracellular] <-> O2 [cytoplasm]

86. Fatty Acid Transport via Diffusion
   octadecanoate (n-C18:0) [extracellular] <-> octadecanoate (n-C18:0) [cytoplasm]

87. Lead (Pb+2) ABC transporter
   ATP [cytoplasm] + H2O [cytoplasm] + Lead [cytoplasm] -> ADP [cytoplasm] + H+ [cytoplasm] + Lead [extracellular] + phosphate [cytoplasm]
   Genes: g.3735.peg.253 or g.3735.peg.942 or g.3735.peg.1261 or g.3735.peg.737

88. L-phenylalanine reversible transport via proton symport
   H+ [extracellular] + L-phenylalanine [extracellular] <-> H+ [cytoplasm] + L-phenylalanine [cytoplasm]

89. phosphate transport via ABC system, EC 3.6.3.27
   ATP [cytoplasm] + H2O [cytoplasm] + phosphate [extracellular] -> ADP [cytoplasm] + H+ [cytoplasm] + 2 phosphate [cytoplasm]
   Genes: g.3735.peg.1798 and g.3735.peg.1490 and (g.3735.peg.1136 or g.3735.peg.1189) and g.3735.peg.1629

90. Pantothenate transport via ECF transporter
   ATP [cytoplasm] + H2O [cytoplasm] + (R)-Pantothenate [extracellular] -> ADP [cytoplasm] + H+ [cytoplasm] + phosphate [cytoplasm] + (R)-Pantothenate [cytoplasm]
   Genes: 930942.3.1317.peg

91. L-proline transport via ABC system
   ATP [cytoplasm] + H2O [cytoplasm] + L-proline [extracellular] -> ADP [cytoplasm] + H+ [cytoplasm] + phosphate [cytoplasm] + L-proline [cytoplasm]
   Genes: g.3735.peg.470 or g.3735.peg.404

92. Putrescine-ABC transport, EC 3.6.3.31
   ATP [cytoplasm] + H2O [cytoplasm] + Putrescine [extracellular] -> ADP [cytoplasm] + H+ [cytoplasm] + phosphate [cytoplasm] + Putrescine [cytoplasm]
   Genes: g.3735.peg.743 and g.3735.peg.570 and g.3735.peg.542 and g.3735.peg.861

93. Pyridoxamine transport via ECF transporter
   ATP [cytoplasm] + H2O [cytoplasm] + Pyridoxamine [extracellular] -> ADP [cytoplasm] + H+ [cytoplasm] + phosphate [cytoplasm] + Pyridoxamine [cytoplasm]

94. Pyridoxine transport via ECF transporter
   ATP [cytoplasm] + H2O [cytoplasm] + Pyridoxine [extracellular] -> ADP [cytoplasm] + H+ [cytoplasm] + phosphate [cytoplasm] + Pyridoxine [cytoplasm]
   Genes: 930942.3.1536_18.peg or 930942.3.1640_17.peg

95. Pyridoxal transport via ECF transporter
   ATP [cytoplasm] + H2O [cytoplasm] + Pyridoxal [extracellular] -> ADP [cytoplasm] + H+ [cytoplasm] + phosphate [cytoplasm] + Pyridoxal [cytoplasm]

96. Ubiquinone-8 uptake via ABC transporter
   ATP [cytoplasm] + H2O [cytoplasm] + Ubiquinone-8 [extracellular] -> ADP [cytoplasm] + H+ [cytoplasm] + phosphate [cytoplasm] + Ubiquinone-8 [cytoplasm]

97. riboflavin transport in via proton symport reversible
   H+ [extracellular] + Riboflavin [extracellular] <-> H+ [cytoplasm] + Riboflavin [cytoplasm]
   Genes: g.3735.peg.1072

98. Riboflavin Transport (ATP Dependent)
   ATP [cytoplasm] + H2O [cytoplasm] + Riboflavin [extracellular] -> ADP [cytoplasm] + H+ [cytoplasm] + phosphate [cytoplasm] + Riboflavin [cytoplasm]
   Genes: 930942.3.892.peg

99. salicin transport via PEP:Pyr PTS
   Phosphoenolpyruvate [cytoplasm] + Salicin [extracellular] -> Pyruvate [cytoplasm] + Salicin 6-phosphate [cytoplasm]
   Genes: g.3735.peg.1142 and g.3735.peg.1797

100. D sorbitol transport via PEPPyr PTS
   Phosphoenolpyruvate [cytoplasm] + D-glucitol [extracellular] -> Pyruvate [cytoplasm] + D-Sorbitol 6-phosphate [cytoplasm]
   Genes: g.3735.peg.1142 and g.3735.peg.1797

101. L-serine reversible transport via proton symport
   H+ [extracellular] + L-serine [extracellular] <-> H+ [cytoplasm] + L-serine [cytoplasm]
   Genes: g.3735.peg.1294 or g.3735.peg.1194

102. Siroheme transport via ABC system
   ATP [cytoplasm] + H2O [cytoplasm] + Siroheme [extracellular] -> ADP [cytoplasm] + H+ [cytoplasm] + phosphate [cytoplasm] + Siroheme [cytoplasm]

103. sulfate transport in via proton symport
   H+ [extracellular] + sulfate [extracellular] <-> H+ [cytoplasm] + sulfate [cytoplasm]

104. spermidine transport via ABC system, EC 3.6.3.31
   ATP [cytoplasm] + H2O [cytoplasm] + Spermidine [extracellular] -> ADP [cytoplasm] + H+ [cytoplasm] + phosphate [cytoplasm] + Spermidine [cytoplasm]
   Genes: g.3735.peg.743 and g.3735.peg.861 and g.3735.peg.570 and g.3735.peg.542

105. stachyose transport via ABC system (import)
   ATP [cytoplasm] + H2O [cytoplasm] + Stachyose [extracellular] -> ADP [cytoplasm] + H+ [cytoplasm] + phosphate [cytoplasm] + Stachyose [cytoplasm]

106. succinate transport via proton symport
   H+ [extracellular] + Succinate [extracellular] <-> H+ [cytoplasm] + Succinate [cytoplasm]

107. sucrose transport via PEP:Pyr PTS, EC 2.7.1.69
   Phosphoenolpyruvate [cytoplasm] + Sucrose [extracellular] -> Pyruvate [cytoplasm] + Sucrose 6-phosphate [cytoplasm]
   Genes: (g.3735.peg.1581 or g.3735.peg.1003) and g.3735.peg.1142 and g.3735.peg.1797 and (g.3735.peg.1581 or g.3735.peg.1003)

108. thiamine transport via ABC system
   ATP [cytoplasm] + H2O [cytoplasm] + Thiamin [extracellular] -> ADP [cytoplasm] + H+ [cytoplasm] + phosphate [cytoplasm] + Thiamin [cytoplasm]
   Genes: g.3735.peg.1789 and g.3735.peg.1270

109. trehalose transport via PEP:Pyr PTS, EC 2.7.1.69
   Phosphoenolpyruvate [cytoplasm] + Trehalose [extracellular] -> Pyruvate [cytoplasm] + alpha,alpha-Trehalose 6-phosphate [cytoplasm]
   Genes: g.3735.peg.1142 and g.3735.peg.1797

110. L-tryptophan reversible transport via proton symport
   H+ [extracellular] + L-tryptophan [extracellular] <-> H+ [cytoplasm] + L-tryptophan [cytoplasm]

111. L-tyrosine reversible transport via proton symport
   H+ [extracellular] + L-tyrosine [extracellular] <-> H+ [cytoplasm] + L-tyrosine [cytoplasm]

112. uracil transport in via proton symport
   H+ [extracellular] + uracil [extracellular] -> H+ [cytoplasm] + uracil [cytoplasm]
   Genes: g.3735.peg.1719

113. L-valine reversible transport via proton symport
   H+ [extracellular] + L-valine [extracellular] <-> H+ [cytoplasm] + L-valine [cytoplasm]
   Genes: g.3735.peg.24 or g.3735.peg.137

114. L-Valine Transport in via Sodium Symport
   Sodium [extracellular] + L-valine [extracellular] -> Sodium [cytoplasm] + L-valine [cytoplasm]
   Genes: 930942.3.1502_27.peg or 930942.3.1549_27.peg

115. zinc transport via ABC system, EC 3.6.3.5
   ATP [cytoplasm] + H2O [cytoplasm] + Zinc [extracellular] -> ADP [cytoplasm] + H+ [cytoplasm] + phosphate [cytoplasm] + Zinc [cytoplasm]
   Genes: g.3735.peg.1314 and g.3735.peg.1589 and g.3735.peg.1071

116. Major Facilitator (Mfs) Tcdb:2.A.18.6.3
   L-glutamate [extracellular] + Sodium [extracellular] -> L-glutamate [cytoplasm] + Sodium [cytoplasm]
   Genes: g.3735.peg.1393

117. Major Facilitator(MFS) TCDB:2.A.1.14.6
   Chloride [extracellular] <-> Chloride [cytoplasm]

118. Transport of 1,4-Dihydroxy-2-naphthoate, hypothetical reaction
   1,4-Dihydroxy-2-naphthoate [extracellular] <-> 1,4-Dihydroxy-2-naphthoate [cytoplasm]

119. Copper transport via ABC system, EC 3.6.3.4
   ATP [cytoplasm] + Cu2+ [extracellular] + H2O [cytoplasm] -> ADP [cytoplasm] + Cu2+ [cytoplasm] + H+ [cytoplasm] + phosphate [cytoplasm]
   Genes: g.3735.peg.253 or g.3735.peg.942 or g.3735.peg.737 or g.3735.peg.548 or g.3735.peg.1261

120. Copper export via ATPase, EC 3.6.3, 3.6.3.4
   ATP [cytoplasm] + Cu2+ [cytoplasm] + H2O [cytoplasm] -> ADP [cytoplasm] + Cu2+ [extracellular] + H+ [cytoplasm] + phosphate [cytoplasm]
   Genes: g.3735.peg.1261 or g.3735.peg.548 or g.3735.peg.737 or g.3735.peg.253 or g.3735.peg.942

121. Folate Transport by ABCa11
   ATP [cytoplasm] + Folate [cytoplasm] + H2O [cytoplasm] -> ADP [cytoplasm] + Folate [extracellular] + H+ [cytoplasm] + phosphate [cytoplasm]
   Genes: 930942.3.146_26.peg or 930942.3.147_27.peg or 930942.3.148_27.peg

122. Folate Transport via Proton Symport
   Folate [extracellular] + H+ [extracellular] <-> Folate [cytoplasm] + H+ [cytoplasm]

123. Transport of L-Histidine by Y+ Transporter
   L-histidine [cytoplasm] <-> L-histidine [extracellular]
   Genes: 930942.3.1690_16.peg

124. L histidine transport in via proton symport
   H+ [extracellular] + L-histidine [extracellular] -> H+ [cytoplasm] + L-histidine [cytoplasm]

125. potassium transport via uniport reversible (facilitated diffusion)
   potassium [extracellular] <-> potassium [cytoplasm]

126. potassium proton antiporter irreversible
   H+ [extracellular] + potassium [cytoplasm] -> H+ [cytoplasm] + potassium [extracellular]
   Genes: g.3735.peg.477 or g.3735.peg.1479

127. magnesium transport via ABC system, EC 3.6.3.2
   ATP [cytoplasm] + H2O [cytoplasm] + magnesium [extracellular] -> ADP [cytoplasm] + H+ [cytoplasm] + magnesium [cytoplasm] + phosphate [cytoplasm]

128. magnesium transport in/out via permease (no H+)
   magnesium [cytoplasm] <-> magnesium [extracellular]
   Genes: g.3735.peg.332

129. D-ribose transport out via ABC system
   ATP [cytoplasm] + H2O [cytoplasm] + D-ribose [cytoplasm] -> ADP [cytoplasm] + H+ [cytoplasm] + phosphate [cytoplasm] + D-ribose [extracellular]
   Genes: g.3735.peg.887

130. D-ribose transport via ABC system, EC 3.6.3.17
   ATP [cytoplasm] + H2O [cytoplasm] + D-ribose [extracellular] -> ADP [cytoplasm] + H+ [cytoplasm] + phosphate [cytoplasm] + D-ribose [cytoplasm]
   Genes: g.3735.peg.887 or g.3735.peg.739

Genes: g.3735.peg.1142, g.3735.peg.1218, g.3735.peg.1763, g.3735.peg.1477, g.3735.peg.1797, g.3735.peg.797, g.3735.peg.468, g.3735.peg.666, g.3735.peg.547, g.3735.peg.621, g.3735.peg.988, g.3735.peg.784, g.3735.peg.1037, g.3735.peg.833, g.3735.peg.609, g.3735.peg.681, g.3735.peg.567, g.3735.peg.941, g.3735.peg.0, g.3735.peg.418, 930942.3.8.peg, 930942.3.552.peg, 930942.3.563.peg, 930942.3.777_30.peg, g.3735.peg.595, g.3735.peg.290, g.3735.peg.183, 930942.3.953_16.peg, g.3735.peg.253, g.3735.peg.942, g.3735.peg.737, g.3735.peg.1261, g.3735.peg.417, g.3735.peg.953, g.3735.peg.967, g.3735.peg.395, g.3735.peg.548, g.3735.peg.1294, g.3735.peg.1194, g.3735.peg.887, g.3735.peg.1427, 930942.3.146_26.peg, 930942.3.147_27.peg, 930942.3.148_27.peg, g.3735.peg.49, g.3735.peg.1405, g.3735.peg.389, g.3735.peg.697, g.3735.peg.1393, g.3735.peg.470, g.3735.peg.404, g.3735.peg.1374, g.3735.peg.1118, g.3735.peg.1095, g.3735.peg.1054, 930942.3.552_7.peg, 930942.3.563_7.peg, 930942.3.8_7.peg, 930942.3.1690_16.peg, 930942.3.278_26.peg, 930942.3.279_29.peg, 930942.3.280_28.peg, g.3735.peg.5, g.3735.peg.237, g.3735.peg.24, g.3735.peg.137, 930942.3.1502_27.peg, 930942.3.1549_27.peg, g.3735.peg.477, g.3735.peg.1479, g.3735.peg.986, g.3735.peg.669, g.3735.peg.601, g.3735.peg.1735, g.3735.peg.1461, 930942.3.481_25.peg, 930942.3.482_24.peg, 930942.3.483_23.peg, g.3735.peg.332, g.3735.peg.1455, g.3735.peg.1661, g.3735.peg.1522, g.3735.peg.799, g.3735.peg.924, g.3735.peg.649, 930942.3.226_8.peg, 930942.3.227_8.peg, g.3735.peg.1798, g.3735.peg.1490, g.3735.peg.1136, g.3735.peg.1189, g.3735.peg.1629, 930942.3.1317.peg, g.3735.peg.743, g.3735.peg.570, g.3735.peg.542, g.3735.peg.861, 930942.3.1536_18.peg, 930942.3.1640_17.peg, g.3735.peg.1072, 930942.3.892.peg, g.3735.peg.739, g.3735.peg.1581, g.3735.peg.1003, g.3735.peg.1789, g.3735.peg.1270, g.3735.peg.1719, g.3735.peg.1314, g.3735.peg.1589, g.3735.peg.1071

Subsystem: Transport, extracellular